Blood group biosynthesis in Homo sapiens
Subsystem of blankName (QuantitativeBiology/ai-hackathon-humangem), a genome-scale metabolic model of Homo sapiens. It holds 49 reactions and 16 genes.

reaction | equation | compartment | EC | gene rule | PMID
MAR08275 | LacCer pool + UDP-N-acetylglucosamine => H+ + lc3Cer + UDP | Golgi apparatus | 2.4.1.206 | B3GNT5 | -
MAR08276 | lc3Cer + UDP-galactose => H+ + lc4Cer + UDP | Golgi apparatus | 2.4.1.- | B3GALT5 | -
MAR08262 | GDP-L-fucose + lc4Cer => GDP + H+ + type I H glycolipid | Golgi apparatus | 2.4.1.69 | FUT1 or FUT2 | -
MAR08263 | type I H glycolipid + UDP-N-acetyl-D-galactosamine => H+ + type I A glycolipid + UDP | Golgi apparatus | - | ABO | -
MAR08264 | GDP-L-fucose + type I A glycolipid => fucacgalfucgalacglcgalgluside heparan sulfate + GDP + H+ | Golgi apparatus | 2.4.1.65 | FUT5 or FUT6 or FUT3 | -
MAR08267 | type I H glycolipid + UDP-galactose => H+ + type I B glycolipid + UDP | Golgi apparatus | 2.4.1.40 | ABO | -
MAR08268 | GDP-L-fucose + type I B glycolipid => fucgalfucgalacglcgalgluside heparan sulfate + GDP + H+ | Golgi apparatus | 2.4.1.65 | FUT5 or FUT6 or FUT3 | -
MAR08271 | GDP-L-fucose + type I H glycolipid => GDP + glycolipid + H+ | Golgi apparatus | 2.4.1.65 | FUT5 or FUT6 or FUT3 | -
Fucosyltransferase 3 (Galactoside 3 (4)-L-Fucosyltransferase, Lewis Blood Group Included) 1 | GDP-L-fucose + type I H glycolipid => GDP + H+ + Leb Glycolipid | Golgi apparatus | 2.4.1.65 | FUT3 | 12424536, 12493760, 1977660
MAR08318 | CMP-N-acetylneuraminate + lc4Cer => acngalacglcgalgluside heparan sulfate + CMP + H+ | Golgi apparatus | 2.4.99.6 | ST3GAL4 or ST3GAL3 | -
MAR08319 | acngalacglcgalgluside heparan sulfate + GDP-L-fucose => GDP + H+ + IV3Neu5Ac,III4Fuc-Lc4Cer | Golgi apparatus | - | FUT3 | -
MAR08277 | lc3Cer + UDP-galactose => H+ + lactoneotetraosylceramide + UDP | Golgi apparatus | 2.4.1.- | B3GNT3 | -
MAR08278 | lactoneotetraosylceramide + UDP-N-acetylglucosamine => H+ + nLc5Cer + UDP | Golgi apparatus | 2.4.1.- | B3GNT2 | -
MAR08279 | nLc5Cer [Golgi apparatus] + UDP-galactose [Golgi apparatus] => H+ [Golgi apparatus] + nLc6Cer [cytosol] + UDP [Golgi apparatus] | several | 2.4.1.- | B3GNT3 | -
UDP-GlcNac:Betagal Beta-1, 3-N-Acetylglucosaminyltransferase 3, Golgi Apparatus | nLc5Cer + UDP-galactose => H+ + nLc6Cer + UDP | Golgi apparatus | - | B3GNT3 | 10072769
MAR08291 | GDP-L-fucose + nLc6Cer => GDP + H+ + VI2Fuc-nLc6 | Golgi apparatus | 2.4.1.69 | FUT1 or FUT2 | -
MAR08292 | UDP-N-acetyl-D-galactosamine + VI2Fuc-nLc6 => acgalfucgalacglcgal14acglcgalgluside heparan sulfate + H+ + UDP | Golgi apparatus | 2.4.1.40 | ABO | -
MAR08293 | acgalfucgalacglcgal14acglcgalgluside heparan sulfate + UDP-galactose => galacgalfucgalacglcgal14acglcgalgluside heparan sulfate + H+ + UDP | Golgi apparatus | 2.4.1.- | B3GNT3 | -
MAR08294 | galacgalfucgalacglcgal14acglcgalgluside heparan sulfate + GDP-L-fucose => fucgalacgalfucgalacglcgal14acglcgalgluside heparan sulfate + GDP + H+ | Golgi apparatus | 2.4.1.69 | FUT1 or FUT2 | -
MAR08295 | fucgalacgalfucgalacglcgal14acglcgalgluside heparan sulfate + UDP-N-acetyl-D-galactosamine => H+ + type IIIAb + UDP | Golgi apparatus | 2.4.1.40 | ABO | -
MAR08298 | UDP-galactose + VI2Fuc-nLc6 => galfucgalacglcgal14acglcgalgluside heparan sulfate + H+ + UDP | Golgi apparatus | 2.4.1.40 | ABO | -
MAR08330 | GDP-L-fucose + VI2Fuc-nLc6 => fucfucgalacglcgal14acglcgalgluside heparan sulfate + GDP + H+ | Golgi apparatus | 2.4.1.- | FUT9 | -
MAR08331 | fucfucgalacglcgal14acglcgalgluside heparan sulfate + GDP-L-fucose => fucfucfucgalacglcgal14acglcgalgluside heparan sulfate + GDP + H+ | Golgi apparatus | 2.4.1.- | FUT9 | -
MAR08305 | nLc6Cer + UDP-N-acetylglucosamine => H+ + nLc7Cer + UDP | Golgi apparatus | - | B3GNT2 | -
MAR08306 | nLc7Cer + UDP-galactose => H+ + nLc8Cer + UDP | Golgi apparatus | 2.4.1.- | B3GNT3 | -
MAR08307 | GDP-L-fucose + nLc8Cer => fucgalacglc13galacglcgal14acglcgalgluside heparan sulfate + GDP + H+ | Golgi apparatus | 2.4.1.- | FUT9 | -
MAR08308 | fucgalacglc13galacglcgal14acglcgalgluside heparan sulfate + GDP-L-fucose => fucfucgalacglc13galacglcgal14acglcgalgluside heparan sulfate + GDP + H+ | Golgi apparatus | 2.4.1.- | FUT9 | -
MAR08309 | fucfucgalacglc13galacglcgal14acglcgalgluside heparan sulfate + GDP-L-fucose => fucfucfucgalacglc13galacglcgal14acglcgalgluside heparan sulfate + GDP + H+ | Golgi apparatus | 2.4.1.- | FUT9 | -
MAR08316 | nLc6Cer + UDP-N-acetylglucosamine => G00077 + H+ + UDP | Golgi apparatus | 2.4.1.150 | GCNT2 | -
MAR08317 | G00077 [Golgi apparatus] + UDP-galactose [Golgi apparatus] => H+ [cytosol] + iso-nLc8Cer [cytosol] + UDP [Golgi apparatus] | several | 2.4.1.- | B3GNT3 | -
UDP-GlcNac:Betagal Beta-1, 3-N-Acetylglucosaminyltransferase 3, Golgi Apparatus | G00077 + UDP-galactose => H+ + UDP + I-Antigen | Golgi apparatus | - | B3GNT3 | 10072769
Galactoside 2-Alpha-L-Fucosyltransferase 1 | 2 GDP-L-fucose + I-Antigen => fucfucgalacglcgalacglcgal14acglcgalgluside heparan sulfate + 2 GDP + 2 H+ | Golgi apparatus | 2.4.1.69 | FUT1 | 2118655
MAR08302 | fucfucgalacglcgalacglcgal14acglcgalgluside heparan sulfate + 2 UDP-galactose => galgalfucfucgalacglcgalacglcgal14acglcgalgluside heparan sulfate + 2 H+ + 2 UDP | Golgi apparatus | 2.4.1.40 | ABO | -
MAR08332 | GDP-L-fucose + nLc6Cer => GDP + H+ + V3Fuc-nLc6Cer | Golgi apparatus | 2.4.1.- | FUT9 | -
MAR08333 | GDP-L-fucose + V3Fuc-nLc6Cer => fucfuc132galacglcgal14acglcgalgluside heparan sulfate + GDP + H+ | Golgi apparatus | 2.4.1.- | FUT9 | -
MAR08334 | GDP-L-fucose + nLc6Cer => GDP + H+ + III3Fuc-nLc6Cer | Golgi apparatus | 2.4.1.- | FUT9 | -
MAR08337 | CMP-N-acetylneuraminate + nLc6Cer => CMP + H+ + VI3NeuAc-nLc6Cer | Golgi apparatus | 2.4.99.10 | ST3GAL6 | -
MAR08280 | GDP-L-fucose + lactoneotetraosylceramide => GDP + H+ + type II H glycolipid | Golgi apparatus | 2.4.1.69 | FUT1 or FUT2 | -
MAR08281 | type II H glycolipid + UDP-galactose => galfuc12gal14acglcgalgluside heparan sulfate + H+ + UDP | Golgi apparatus | 2.4.1.40 | ABO | -
MAR08284 | type II H glycolipid + UDP-N-acetyl-D-galactosamine => acgalfuc12gal14acglcgalgluside heparan sulfate + H+ + UDP | Golgi apparatus | 2.4.1.40 | ABO | -
MAR08285 | acgalfuc12gal14acglcgalgluside heparan sulfate + UDP-galactose => galacgalfuc12gal14acglcgalgluside heparan sulfate + H+ + UDP | Golgi apparatus | 2.4.1.- | B3GNT3 | -
MAR08286 | galacgalfuc12gal14acglcgalgluside heparan sulfate + GDP-L-fucose => GDP + H+ + type III H glycolipid | Golgi apparatus | 2.4.1.69 | FUT1 or FUT2 | -
MAR08288 | type III H glycolipid + UDP-N-acetyl-D-galactosamine => H+ + type III A glycolipid + UDP | Golgi apparatus | 2.4.1.40 | ABO | -
MAR08287 | GDP-L-fucose + type II H glycolipid => GDP + glycolipid + H+ | Golgi apparatus | 2.4.1.- | FUT9 | -
Alpha- (1, 3)-Fucosyltransferase | GDP-L-fucose + type II H glycolipid => GDP + H+ + Ley Glycolipid | Golgi apparatus | 2.4.1.152 | FUT9 | 10386598
MAR08322 | GDP-L-fucose + lactoneotetraosylceramide => GDP + H+ + lacto-N-fucopentaosyl-III-ceramide | Golgi apparatus | 2.4.1.- | FUT9 | -
MAR08325 | CMP-N-acetylneuraminate + lactoneotetraosylceramide => CMP + H+ + sialyl-3-paragloboside | Golgi apparatus | 2.4.99.10 | ST3GAL6 | -
MAR08326 | GDP-L-fucose + sialyl-3-paragloboside => GDP + H+ + IV3NeuAc,III3Fuc-nLc4Cer | Golgi apparatus | 2.4.1.- | FUT9 | -
MAR08327 | CMP-N-acetylneuraminate + sialyl-3-paragloboside => 3,8-LD1 + CMP + H+ | Golgi apparatus | 2.4.99.- | ST8SIA5 | -

Genes: FUT1, FUT2, ABO, FUT5, FUT6, FUT3, B3GNT5, B3GALT5, B3GNT3, B3GNT2, FUT9, GCNT2, ST3GAL4, ST3GAL3, ST3GAL6, ST8SIA5